Cardiolipin Biosynthesis CL(i-13:0/i-14:0/a-17:0/a-15:0) (SMP0057596, PW058521)

Organism: Homo sapiens
Category: Metabolite Pathway / Disease

Summary
Cardiolipin (CL) is an important component of the inner mitochondrial membrane where it constitutes about 20% of the total lipid composition. It is essential for the optimal function of numerous enzymes that are involved in mitochondrial energy metabolism. (Wikipedia) Cardiolipin biosynthesis occurs mainly in the mitochondria, but there also exists an alternative synthesis route for CDP-diacylglycerol that takes place in the endoplasmic reticulum. This second route may supplement this pathway. All membrane-localized enzymes are coloured dark green in the image. First, dihydroxyacetone phosphate (or glycerone phosphate) from glycolysis is used by the cytosolic enzyme glycerol-3-phosphate dehydrogenase [NAD(+)] to synthesize sn-glycerol 3-phosphate. Second, the mitochondrial outer membrane enzyme glycerol-3-phosphate acyltransferase esterifies an acyl-group to the sn-1 position of sn-glycerol 3-phosphate to form 1-acyl-sn-glycerol 3-phosphate (lysophosphatidic acid or LPA). Third, the enzyme 1-acyl-sn-glycerol-3-phosphate acyltransferase converts LPA into phosphatidic acid (PA or 1,2-diacyl-sn-glycerol 3-phosphate) by esterifying an acyl-group to the sn-2 position of the glycerol backbone. PA is then transferred to the inner mitochondrial membrane to continue cardiolipin synthesis. Fourth, magnesium-dependent phosphatidate cytidylyltransferase catalyzes the conversion of PA into CDP-diacylglycerol. Fifth, CDP-diacylglycerol--glycerol-3-phosphate 3-phosphatidyltransferase synthesizes phosphatidylglycerophosphate (PGP). Sixth, phosphatidylglycerophosphatase and protein-tyrosine phosphatase dephosphorylates PGP to form phosphatidylglycerol (PG). Last, cardiolipin synthase catalyzes the synthesis of cardiolipin by transferring a phosphatidyl group from a second CDP-diacylglycerol to PG. It requires a divalent metal cation cofactor. Newly synthesized cardiolipins undergo remodeling, a process carried out by the enzyme tafazzin. A mutated tafazzin gene disrupts this post-synthetic remodeling and causes Barth syndrome (BTHS), an X-linked human disease (PMID: 16973164). BTHS patients seem to lack acyl specificity and consequently, many potential cardiolipin species can exist (PMID: 16226238).

Proteins
Phosphatidate cytidylyltransferase 2 (CDS2, O95674); Cardiolipin synthase (CRLS1, Q9UJA2); CDP-diacylglycerol--glycerol-3-phosphate 3-phosphatidyltransferase, mitochondrial (PGS1, Q32NB8); Glycerol-3-phosphate acyltransferase 1, mitochondrial (GPAM, Q9HCL2); Glycerol-3-phosphate dehydrogenase [NAD(+)], cytoplasmic (GPD1, P21695); Phosphatidylglycerophosphatase and protein-tyrosine phosphatase 1 (PTPMT1, Q8WUK0); 1-acyl-sn-glycerol-3-phosphate acyltransferase epsilon (AGPAT5, Q9NUQ2)

Metabolites
CDP-DG(a-17:0/a-15:0); CDP-DG(i-13:0/i-14:0); CL(i-13:0/i-14:0/a-17:0/a-15:0); Coenzyme A; Cytidine monophosphate; Cytidine triphosphate; Dihydroxyacetone phosphate; Glycerol 3-phosphate; Hydrogen Ion; Isotetradecanoyl-CoA; Isotridecanoyl-CoA; LPA(i-13:0/0:0); NAD; NADH; PA(i-13:0/i-14:0); PG(i-13:0/i-14:0); PGP(i-13:0/i-14:0); Phosphate; Pyrophosphate; Water

Reactions and transport
1. NADH + Dihydroxyacetone phosphate + Hydrogen Ion => NAD + Glycerol 3-phosphate; enzyme: Glycerol-3-phosphate dehydrogenase [NAD(+)], cytoplasmic (GPD1)
2. Isotridecanoyl-CoA + Glycerol 3-phosphate => Coenzyme A + LPA(i-13:0/0:0); enzyme: Glycerol-3-phosphate acyltransferase 1, mitochondrial (GPAM)
3. LPA(i-13:0/0:0) + Isotetradecanoyl-CoA => Coenzyme A + PA(i-13:0/i-14:0); enzyme: 1-acyl-sn-glycerol-3-phosphate acyltransferase epsilon (AGPAT5)
4. Cytidine triphosphate + PA(i-13:0/i-14:0) => CDP-DG(i-13:0/i-14:0) + Pyrophosphate; enzyme: Phosphatidate cytidylyltransferase 2 (CDS2); EC 2.7.7.41
5. CDP-DG(i-13:0/i-14:0) + Glycerol 3-phosphate => Cytidine monophosphate + PGP(i-13:0/i-14:0); enzyme: CDP-diacylglycerol--glycerol-3-phosphate 3-phosphatidyltransferase, mitochondrial (PGS1); EC 2.7.8.5
6. Water + PGP(i-13:0/i-14:0) => Phosphate + PG(i-13:0/i-14:0); enzyme: Phosphatidylglycerophosphatase and protein-tyrosine phosphatase 1 (PTPMT1)
7. CDP-DG(a-17:0/a-15:0) + PG(i-13:0/i-14:0) => Cytidine monophosphate + CL(i-13:0/i-14:0/a-17:0/a-15:0); enzyme: Cardiolipin synthase (CRLS1)

Linked pathways
Glycolysis via Dihydroxyacetone phosphate

References
PMID 16678169, PMID 21173190, PMID 22409430, PMID 18238778, PMID 16460752, PMID 24549054, PMID 7772607, PMID 14702039, PMID 17974005